Reactions with no subsystem in Saccharomyces cerevisiae S288C (part 18 of 22)
Subsystem of Model_yeast7 (Doeme/ISB18), a genome-scale metabolic model of Saccharomyces cerevisiae S288C. It holds 3334 reactions and 910 genes.

2526. phosphatidylinositol 4-kinase (1-18:0, 2-16:1), cell envelope (r_2822)
   ATP [cell envelope] + 1-phosphatidyl-1D-myo-inositol (1-18:0, 2-16:1) [cell envelope] => H+ [cell envelope] + ADP [cell envelope] + 1-phosphatidyl-1D-myo-inositol 4-phosphate (1-18:0, 2-16:1) [cell envelope]
   Genes: LSB6 [YJL100W] or STT4 [YLR305C]

2527. PI 4-P 5-kinase (1-18:0, 2-16:1), cell envelope (r_2870)
   ATP [cell envelope] + 1-phosphatidyl-1D-myo-inositol 4-phosphate (1-18:0, 2-16:1) [cell envelope] => H+ [cell envelope] + ADP [cell envelope] + 1-phosphatidyl-1D-myo-inositol 4,5-bisphosphate (1-18:0, 2-16:1) [cell envelope]
   Genes: MSS4 [YDR208W]

2528. PI 4,5-P2 phosphatase (1-18:0, 2-16:1), cell envelope (r_3194)
   1-phosphatidyl-1D-myo-inositol 4,5-bisphosphate (1-18:0, 2-16:1) [cell envelope] + H2O [cell envelope] => 1-phosphatidyl-1D-myo-inositol 4-phosphate (1-18:0, 2-16:1) [cell envelope] + phosphate [cell envelope]
   Genes: INP52 [YNL106C] or INP53 [YOR109W] or INP51 [YIL002C]

2529. PI 4-P phosphatase (1-18:0, 2-16:1), cell envelope (r_3146)
   1-phosphatidyl-1D-myo-inositol 4-phosphate (1-18:0, 2-16:1) [cell envelope] + H2O [cell envelope] => 1-phosphatidyl-1D-myo-inositol (1-18:0, 2-16:1) [cell envelope] + phosphate [cell envelope]
   Genes: INP52 [YNL106C] or INP53 [YOR109W]

2530. PI phospholipase B (1-18:0, 2-16:1), cell envelope (r_3072)
   1-phosphatidyl-1D-myo-inositol (1-18:0, 2-16:1) [cell envelope] + H2O [cell envelope] => H+ [cell envelope] + palmitoleate [cell envelope] + 1-acylglycerophosphoinositol (18:0) [cell envelope]
   Genes: PLB3 [YOL011W]

2531. LPI phospholipase B (18:0), cell envelope (r_3080)
   H2O [cell envelope] + 1-acylglycerophosphoinositol (18:0) [cell envelope] => H+ [cell envelope] + stearate [cell envelope] + 1-(sn-glycero-3-phospho)-1D-myo-inositol [cell envelope]
   Genes: PLB3 [YOL011W]

2532. 1-phosphatidyl-1D-myo-inositol 4-phosphate (1-18:0, 2-16:1) transport, cell envelope-cytoplasm (r_3626)
   1-phosphatidyl-1D-myo-inositol 4-phosphate (1-18:0, 2-16:1) [cell envelope] <=> 1-phosphatidyl-1D-myo-inositol 4-phosphate (1-18:0, 2-16:1) [cytoplasm]

2533. PI 4-P phosphatase (1-18:0, 2-16:1), cytoplasm (r_3154)
   H2O [cytoplasm] + 1-phosphatidyl-1D-myo-inositol 4-phosphate (1-18:0, 2-16:1) [cytoplasm] => phosphate [cytoplasm] + 1-phosphatidyl-1D-myo-inositol (1-18:0, 2-16:1) [cytoplasm]
   Genes: INP52 [YNL106C] or INP53 [YOR109W]

2534. isa 1-phosphatidyl-1D-myo-inositol for PI (1-18:0, 2-16:1) (r_3965)
   1-phosphatidyl-1D-myo-inositol (1-18:0, 2-16:1) [cytoplasm] => 1-phosphatidyl-1D-myo-inositol [cytoplasm]

2535. 1-phosphatidyl-1D-myo-inositol 4-phosphate (1-18:0, 2-16:1) transport, cell envelope-ER membrane (r_3913)
   1-phosphatidyl-1D-myo-inositol 4-phosphate (1-18:0, 2-16:1) [cell envelope] <=> 1-phosphatidyl-1D-myo-inositol 4-phosphate (1-18:0, 2-16:1) [endoplasmic reticulum membrane]

2536. PI 4-P phosphatase (1-18:0, 2-16:1), ER membrane (r_3162)
   H2O [endoplasmic reticulum membrane] + 1-phosphatidyl-1D-myo-inositol 4-phosphate (1-18:0, 2-16:1) [endoplasmic reticulum membrane] => phosphate [endoplasmic reticulum membrane] + 1-phosphatidyl-1D-myo-inositol (1-18:0, 2-16:1) [endoplasmic reticulum membrane]
   Genes: SAC1 [YKL212W]

2537. 1-phosphatidyl-1D-myo-inositol (1-18:0, 2-16:1) transport, ER membrane-nucleus (r_3931)
   1-phosphatidyl-1D-myo-inositol (1-18:0, 2-16:1) [endoplasmic reticulum membrane] <=> 1-phosphatidyl-1D-myo-inositol (1-18:0, 2-16:1) [nucleus]

2538. phosphatidylinositol 4-kinase (1-18:0, 2-16:1), nucleus (r_2846)
   ATP [nucleus] + 1-phosphatidyl-1D-myo-inositol (1-18:0, 2-16:1) [nucleus] => ADP [nucleus] + H+ [nucleus] + 1-phosphatidyl-1D-myo-inositol 4-phosphate (1-18:0, 2-16:1) [nucleus]
   Genes: PIK1 [YNL267W]

2539. PI 4-P 5-kinase (1-18:0, 2-16:1), nucleus (r_2862)
   ATP [nucleus] + 1-phosphatidyl-1D-myo-inositol 4-phosphate (1-18:0, 2-16:1) [nucleus] => ADP [nucleus] + H+ [nucleus] + 1-phosphatidyl-1D-myo-inositol 4,5-bisphosphate (1-18:0, 2-16:1) [nucleus]
   Genes: MSS4 [YDR208W]

2540. PI 4,5-P2 phospholipase C (1-18:0, 2-16:1), nucleus (r_3092)
   H2O [nucleus] + 1-phosphatidyl-1D-myo-inositol 4,5-bisphosphate (1-18:0, 2-16:1) [nucleus] => 1D-myo-inositol 1,4,5-trisphosphate [nucleus] + H+ [nucleus] + diglyceride (1-18:0, 2-16:1) [nucleus]
   Genes: PLC1 [YPL268W]

2541. diglyceride (1-18:0, 2-16:1) transport, nucleus-cytoplasm (r_3642)
   diglyceride (1-18:0, 2-16:1) [nucleus] <=> diglyceride (1-18:0, 2-16:1) [cytoplasm]

2542. diglyceride (1-18:0, 2-16:1) transport, mitochondrial membrane-cytoplasm (r_3674)
   diglyceride (1-18:0, 2-16:1) [mitochondrial membrane] <=> diglyceride (1-18:0, 2-16:1) [cytoplasm]

2543. 1-phosphatidyl-1D-myo-inositol 4,5-bisphosphate (1-18:0, 2-16:1) transport, nucleus-cytoplasm (r_3634)
   1-phosphatidyl-1D-myo-inositol 4,5-bisphosphate (1-18:0, 2-16:1) [nucleus] <=> 1-phosphatidyl-1D-myo-inositol 4,5-bisphosphate (1-18:0, 2-16:1) [cytoplasm]

2544. PI 4,5-P2 phospholipase C (1-18:0, 2-16:1), cytoplasm (r_3084)
   H2O [cytoplasm] + 1-phosphatidyl-1D-myo-inositol 4,5-bisphosphate (1-18:0, 2-16:1) [cytoplasm] => H+ [cytoplasm] + 1D-myo-inositol 1,4,5-trisphosphate [cytoplasm] + diglyceride (1-18:0, 2-16:1) [cytoplasm]
   Genes: PLC1 [YPL268W]

2545. PI 4,5-P2 phosphatase (1-18:0, 2-16:1), cytoplasm (r_3202)
   H2O [cytoplasm] + 1-phosphatidyl-1D-myo-inositol 4,5-bisphosphate (1-18:0, 2-16:1) [cytoplasm] => phosphate [cytoplasm] + 1-phosphatidyl-1D-myo-inositol 4-phosphate (1-18:0, 2-16:1) [cytoplasm]
   Genes: INP52 [YNL106C] or INP53 [YOR109W] or INP51 [YIL002C]

2546. 1-phosphatidyl-1D-myo-inositol 4,5-bisphosphate (1-18:0, 2-16:1) transport, cell envelope-cytoplasm (r_3618)
   1-phosphatidyl-1D-myo-inositol 4,5-bisphosphate (1-18:0, 2-16:1) [cell envelope] <=> 1-phosphatidyl-1D-myo-inositol 4,5-bisphosphate (1-18:0, 2-16:1) [cytoplasm]

2547. 1-phosphatidyl-1D-myo-inositol 4,5-bisphosphate (1-18:0, 2-16:1) transport, cell envelope-ER membrane (r_3921)
   1-phosphatidyl-1D-myo-inositol 4,5-bisphosphate (1-18:0, 2-16:1) [cell envelope] <=> 1-phosphatidyl-1D-myo-inositol 4,5-bisphosphate (1-18:0, 2-16:1) [endoplasmic reticulum membrane]

2548. PI 4,5-P2 phosphatase (1-18:0, 2-16:1), ER membrane (r_3210)
   H2O [endoplasmic reticulum membrane] + 1-phosphatidyl-1D-myo-inositol 4,5-bisphosphate (1-18:0, 2-16:1) [endoplasmic reticulum membrane] => phosphate [endoplasmic reticulum membrane] + 1-phosphatidyl-1D-myo-inositol 4-phosphate (1-18:0, 2-16:1) [endoplasmic reticulum membrane]
   Genes: INP54 [YOL065C]

2549. 1-phosphatidyl-1D-myo-inositol 3-phosphate (1-18:0, 2-16:1) transport, vacuolar membrane-Golgi membrane (r_3943)
   1-phosphatidyl-1D-myo-inositol 3-phosphate (1-18:0, 2-16:1) [vacuolar membrane] <=> 1-phosphatidyl-1D-myo-inositol 3-phosphate (1-18:0, 2-16:1) [Golgi membrane]

2550. PI 3-P phosphatase (1-18:0, 2-16:1), Golgi membrane (r_3138)
   H2O [Golgi membrane] + 1-phosphatidyl-1D-myo-inositol 3-phosphate (1-18:0, 2-16:1) [Golgi membrane] => phosphate [Golgi membrane] + 1-phosphatidyl-1D-myo-inositol (1-18:0, 2-16:1) [Golgi membrane]
   Genes: SAC1 [YKL212W]

2551. 1-phosphatidyl-1D-myo-inositol 3,5-bisphosphate (1-18:0, 2-16:1) transport, vacuolar membrane-cytoplasm (r_3656)
   1-phosphatidyl-1D-myo-inositol 3,5-bisphosphate (1-18:0, 2-16:1) [vacuolar membrane] <=> 1-phosphatidyl-1D-myo-inositol 3,5-bisphosphate (1-18:0, 2-16:1) [cytoplasm]

2552. PI 3,5-P2 phosphatase (1-18:0, 2-16:1), cytoplasm (r_3186)
   H2O [cytoplasm] + 1-phosphatidyl-1D-myo-inositol 3,5-bisphosphate (1-18:0, 2-16:1) [cytoplasm] => phosphate [cytoplasm] + 1-phosphatidyl-1D-myo-inositol 3-phosphate (1-18:0, 2-16:1) [cytoplasm]
   Genes: INP52 [YNL106C] or INP53 [YOR109W]

2553. PI 3-P phosphatase (1-18:0, 2-16:1), cytoplasm (r_3122)
   H2O [cytoplasm] + 1-phosphatidyl-1D-myo-inositol 3-phosphate (1-18:0, 2-16:1) [cytoplasm] => phosphate [cytoplasm] + 1-phosphatidyl-1D-myo-inositol (1-18:0, 2-16:1) [cytoplasm]
   Genes: INP52 [YNL106C] or INP53 [YOR109W] or YMR1 [YJR110W]

2554. 1-phosphatidyl-1D-myo-inositol 3,5-bisphosphate (1-18:0, 2-16:1) transport, vacuolar membrane-cell envelope (r_3951)
   1-phosphatidyl-1D-myo-inositol 3,5-bisphosphate (1-18:0, 2-16:1) [vacuolar membrane] <=> 1-phosphatidyl-1D-myo-inositol 3,5-bisphosphate (1-18:0, 2-16:1) [cell envelope]

2555. PI 3,5-P2 phosphatase (1-18:0, 2-16:1), cell envelope (r_3178)
   H2O [cell envelope] + 1-phosphatidyl-1D-myo-inositol 3,5-bisphosphate (1-18:0, 2-16:1) [cell envelope] => phosphate [cell envelope] + 1-phosphatidyl-1D-myo-inositol 3-phosphate (1-18:0, 2-16:1) [cell envelope]
   Genes: INP52 [YNL106C] or INP53 [YOR109W]

2556. PI 3-P phosphatase (1-18:0, 2-16:1), cell envelope (r_3114)
   H2O [cell envelope] + 1-phosphatidyl-1D-myo-inositol 3-phosphate (1-18:0, 2-16:1) [cell envelope] => 1-phosphatidyl-1D-myo-inositol (1-18:0, 2-16:1) [cell envelope] + phosphate [cell envelope]
   Genes: INP52 [YNL106C] or INP53 [YOR109W]

2557. PI synthase (1-18:1, 2-16:1), ER membrane (r_2457)
   CDP-diacylglycerol (1-18:1, 2-16:1) [endoplasmic reticulum membrane] + myo-inositol [endoplasmic reticulum membrane] => H+ [endoplasmic reticulum membrane] + CMP [endoplasmic reticulum membrane] + 1-phosphatidyl-1D-myo-inositol (1-18:1, 2-16:1) [endoplasmic reticulum membrane]
   Genes: PIS1 [YPR113W]

2558. 1-phosphatidyl-1D-myo-inositol (1-18:1, 2-16:1) transport, cytoplasm-ER membrane (r_3565)
   1-phosphatidyl-1D-myo-inositol (1-18:1, 2-16:1) [cytoplasm] <=> 1-phosphatidyl-1D-myo-inositol (1-18:1, 2-16:1) [endoplasmic reticulum membrane]

2559. 1-phosphatidyl-1D-myo-inositol (1-18:1, 2-16:1) transport, ER membrane-Golgi membrane (r_3808)
   1-phosphatidyl-1D-myo-inositol (1-18:1, 2-16:1) [endoplasmic reticulum membrane] <=> 1-phosphatidyl-1D-myo-inositol (1-18:1, 2-16:1) [Golgi membrane]

2560. phosphatidylinositol 4-kinase (1-18:1, 2-16:1), Golgi membrane (r_2839)
   ATP [Golgi membrane] + 1-phosphatidyl-1D-myo-inositol (1-18:1, 2-16:1) [Golgi membrane] => H+ [Golgi membrane] + ADP [Golgi membrane] + 1-phosphatidyl-1D-myo-inositol 4-phosphate (1-18:1, 2-16:1) [Golgi membrane]
   Genes: PIK1 [YNL267W] and FRQ1 [YDR373W]

2561. PI 4-P phosphatase (1-18:1, 2-16:1), Golgi membrane (r_3171)
   H2O [Golgi membrane] + 1-phosphatidyl-1D-myo-inositol 4-phosphate (1-18:1, 2-16:1) [Golgi membrane] => phosphate [Golgi membrane] + 1-phosphatidyl-1D-myo-inositol (1-18:1, 2-16:1) [Golgi membrane]
   Genes: SAC1 [YKL212W]

2562. inositolphosphotransferase (PI (1-18:1, 2-16:1) MIPC-C (C26)) (r_3407)
   mannosylinositol phosphorylceramide C (C26) [Golgi] + 1-phosphatidyl-1D-myo-inositol (1-18:1, 2-16:1) [Golgi membrane] => inositol phosphomannosylinositol phosphoceramide C (C26) [Golgi] + diglyceride (1-18:1, 2-16:1) [Golgi membrane]
   Genes: IPT1 [YDR072C]

2563. IPC synthase (PI (1-18:1, 2-16:1) ceramide-1 (C24)) (r_3431)
   ceramide-1 (C24) [Golgi] + 1-phosphatidyl-1D-myo-inositol (1-18:1, 2-16:1) [Golgi membrane] => inositol-P-ceramide A (C24) [Golgi] + diglyceride (1-18:1, 2-16:1) [Golgi membrane]
   Genes: KEI1 [YDR367W] and AUR1 [YKL004W]

2564. IPC synthase (PI (1-18:1, 2-16:1) ceramide-1 (C26)) (r_3439)
   ceramide-1 (C26) [Golgi] + 1-phosphatidyl-1D-myo-inositol (1-18:1, 2-16:1) [Golgi membrane] => inositol-P-ceramide A (C26) [Golgi] + diglyceride (1-18:1, 2-16:1) [Golgi membrane]
   Genes: KEI1 [YDR367W] and AUR1 [YKL004W]

2565. IPC synthase (PI (1-18:1, 2-16:1) ceramide-2 (C24)) (r_3463)
   ceramide-2 (C24) [Golgi] + 1-phosphatidyl-1D-myo-inositol (1-18:1, 2-16:1) [Golgi membrane] => inositol-P-ceramide B (C24) [Golgi] + diglyceride (1-18:1, 2-16:1) [Golgi membrane]
   Genes: KEI1 [YDR367W] and AUR1 [YKL004W]

2566. IPC synthase (PI (1-18:1, 2-16:1) ceramide-2 (C26)) (r_3471)
   ceramide-2 (C26) [Golgi] + 1-phosphatidyl-1D-myo-inositol (1-18:1, 2-16:1) [Golgi membrane] => inositol-P-ceramide B (C26) [Golgi] + diglyceride (1-18:1, 2-16:1) [Golgi membrane]
   Genes: KEI1 [YDR367W] and AUR1 [YKL004W]

2567. IPC synthase (PI (1-18:1, 2-16:1) ceramide-3 (C24)) (r_3479)
   ceramide-3 (C24) [Golgi] + 1-phosphatidyl-1D-myo-inositol (1-18:1, 2-16:1) [Golgi membrane] => inositol-P-ceramide C (C24) [Golgi] + diglyceride (1-18:1, 2-16:1) [Golgi membrane]
   Genes: KEI1 [YDR367W] and AUR1 [YKL004W]

2568. IPC synthase (PI (1-18:1, 2-16:1) ceramide-3 (C26)) (r_3487)
   ceramide-3 (C26) [Golgi] + 1-phosphatidyl-1D-myo-inositol (1-18:1, 2-16:1) [Golgi membrane] => inositol-P-ceramide C (C26) [Golgi] + diglyceride (1-18:1, 2-16:1) [Golgi membrane]
   Genes: KEI1 [YDR367W] and AUR1 [YKL004W]

2569. IPC synthase (PI (1-18:1, 2-16:1) ceramide-4 (C24)) (r_3495)
   ceramide-4 (C24) [Golgi] + 1-phosphatidyl-1D-myo-inositol (1-18:1, 2-16:1) [Golgi membrane] => inositol-P-ceramide D (C24) [Golgi] + diglyceride (1-18:1, 2-16:1) [Golgi membrane]
   Genes: KEI1 [YDR367W] and AUR1 [YKL004W]

2570. IPC synthase (PI (1-18:1, 2-16:1) ceramide-4 (C26)) (r_3503)
   ceramide-4 (C26) [Golgi] + 1-phosphatidyl-1D-myo-inositol (1-18:1, 2-16:1) [Golgi membrane] => inositol-P-ceramide D (C26) [Golgi] + diglyceride (1-18:1, 2-16:1) [Golgi membrane]
   Genes: KEI1 [YDR367W] and AUR1 [YKL004W]

2571. 1-phosphatidyl-1D-myo-inositol (1-18:1, 2-16:1) transport, ER membrane-vacuolar membrane (r_3840)
   1-phosphatidyl-1D-myo-inositol (1-18:1, 2-16:1) [endoplasmic reticulum membrane] <=> 1-phosphatidyl-1D-myo-inositol (1-18:1, 2-16:1) [vacuolar membrane]

2572. phosphatidylinositol 4-kinase (1-18:1, 2-16:1), vacuolar membrane (r_2831)
   ATP [vacuolar membrane] + 1-phosphatidyl-1D-myo-inositol (1-18:1, 2-16:1) [vacuolar membrane] => H+ [vacuolar membrane] + ADP [vacuolar membrane] + 1-phosphatidyl-1D-myo-inositol 4-phosphate (1-18:1, 2-16:1) [vacuolar membrane]
   Genes: LSB6 [YJL100W]

2573. phosphatidylinositol 3-kinase (1-18:1, 2-16:1), vacuolar membrane (r_2855)
   ATP [vacuolar membrane] + 1-phosphatidyl-1D-myo-inositol (1-18:1, 2-16:1) [vacuolar membrane] => H+ [vacuolar membrane] + ADP [vacuolar membrane] + 1-phosphatidyl-1D-myo-inositol 3-phosphate (1-18:1, 2-16:1) [vacuolar membrane]
   Genes: VPS34 [YLR240W] and VPS15 [YBR097W]

2574. PI 3-P 5-kinase (1-18:1, 2-16:1), vacuolar membrane (r_2879)
   ATP [vacuolar membrane] + 1-phosphatidyl-1D-myo-inositol 3-phosphate (1-18:1, 2-16:1) [vacuolar membrane] => H+ [vacuolar membrane] + ADP [vacuolar membrane] + 1-phosphatidyl-1D-myo-inositol 3,5-bisphosphate (1-18:1, 2-16:1) [vacuolar membrane]
   Genes: FAB1 [YFR019W]

2575. PI 3,5-P2 phosphatase (1-18:1, 2-16:1), vacuolar membrane (r_3219)
   H2O [vacuolar membrane] + 1-phosphatidyl-1D-myo-inositol 3,5-bisphosphate (1-18:1, 2-16:1) [vacuolar membrane] => phosphate [vacuolar membrane] + 1-phosphatidyl-1D-myo-inositol 3-phosphate (1-18:1, 2-16:1) [vacuolar membrane]
   Genes: FIG4 [YNL325C] and VAC14 [YLR386W]

2576. 1-phosphatidyl-1D-myo-inositol 3-phosphate (1-18:1, 2-16:1) transport, vacuolar membrane-ER membrane (r_3864)
   1-phosphatidyl-1D-myo-inositol 3-phosphate (1-18:1, 2-16:1) [vacuolar membrane] <=> 1-phosphatidyl-1D-myo-inositol 3-phosphate (1-18:1, 2-16:1) [endoplasmic reticulum membrane]

2577. PI 3-P phosphatase (1-18:1, 2-16:1), ER membrane (r_3131)
   H2O [endoplasmic reticulum membrane] + 1-phosphatidyl-1D-myo-inositol 3-phosphate (1-18:1, 2-16:1) [endoplasmic reticulum membrane] => phosphate [endoplasmic reticulum membrane] + 1-phosphatidyl-1D-myo-inositol (1-18:1, 2-16:1) [endoplasmic reticulum membrane]
   Genes: SAC1 [YKL212W]

2578. 1-phosphatidyl-1D-myo-inositol (1-18:1, 2-16:1) transport, ER membrane-cell envelope (r_3872)
   1-phosphatidyl-1D-myo-inositol (1-18:1, 2-16:1) [endoplasmic reticulum membrane] <=> 1-phosphatidyl-1D-myo-inositol (1-18:1, 2-16:1) [cell envelope]

2579. phosphatidylinositol 4-kinase (1-18:1, 2-16:1), cell envelope (r_2823)
   ATP [cell envelope] + 1-phosphatidyl-1D-myo-inositol (1-18:1, 2-16:1) [cell envelope] => H+ [cell envelope] + ADP [cell envelope] + 1-phosphatidyl-1D-myo-inositol 4-phosphate (1-18:1, 2-16:1) [cell envelope]
   Genes: LSB6 [YJL100W] or STT4 [YLR305C]

2580. PI 4-P 5-kinase (1-18:1, 2-16:1), cell envelope (r_2871)
   ATP [cell envelope] + 1-phosphatidyl-1D-myo-inositol 4-phosphate (1-18:1, 2-16:1) [cell envelope] => H+ [cell envelope] + ADP [cell envelope] + 1-phosphatidyl-1D-myo-inositol 4,5-bisphosphate (1-18:1, 2-16:1) [cell envelope]
   Genes: MSS4 [YDR208W]

2581. PI 4,5-P2 phosphatase (1-18:1, 2-16:1), cell envelope (r_3195)
   1-phosphatidyl-1D-myo-inositol 4,5-bisphosphate (1-18:1, 2-16:1) [cell envelope] + H2O [cell envelope] => 1-phosphatidyl-1D-myo-inositol 4-phosphate (1-18:1, 2-16:1) [cell envelope] + phosphate [cell envelope]
   Genes: INP52 [YNL106C] or INP53 [YOR109W] or INP51 [YIL002C]

2582. PI 4-P phosphatase (1-18:1, 2-16:1), cell envelope (r_3147)
   1-phosphatidyl-1D-myo-inositol 4-phosphate (1-18:1, 2-16:1) [cell envelope] + H2O [cell envelope] => 1-phosphatidyl-1D-myo-inositol (1-18:1, 2-16:1) [cell envelope] + phosphate [cell envelope]
   Genes: INP52 [YNL106C] or INP53 [YOR109W]

2583. PI phospholipase B (1-18:1, 2-16:1), cell envelope (r_3073)
   1-phosphatidyl-1D-myo-inositol (1-18:1, 2-16:1) [cell envelope] + H2O [cell envelope] => H+ [cell envelope] + palmitoleate [cell envelope] + 1-acylglycerophosphoinositol (18:1) [cell envelope]
   Genes: PLB3 [YOL011W]

2584. LPI phospholipase B (18:1), cell envelope (r_3081)
   H2O [cell envelope] + 1-acylglycerophosphoinositol (18:1) [cell envelope] => H+ [cell envelope] + oleate [cell envelope] + 1-(sn-glycero-3-phospho)-1D-myo-inositol [cell envelope]
   Genes: PLB3 [YOL011W]

2585. 1-phosphatidyl-1D-myo-inositol 4-phosphate (1-18:1, 2-16:1) transport, cell envelope-cytoplasm (r_3627)
   1-phosphatidyl-1D-myo-inositol 4-phosphate (1-18:1, 2-16:1) [cell envelope] <=> 1-phosphatidyl-1D-myo-inositol 4-phosphate (1-18:1, 2-16:1) [cytoplasm]

2586. PI 4-P phosphatase (1-18:1, 2-16:1), cytoplasm (r_3155)
   H2O [cytoplasm] + 1-phosphatidyl-1D-myo-inositol 4-phosphate (1-18:1, 2-16:1) [cytoplasm] => phosphate [cytoplasm] + 1-phosphatidyl-1D-myo-inositol (1-18:1, 2-16:1) [cytoplasm]
   Genes: INP52 [YNL106C] or INP53 [YOR109W]

2587. isa 1-phosphatidyl-1D-myo-inositol for PI (1-18:1, 2-16:1) (r_3966)
   1-phosphatidyl-1D-myo-inositol (1-18:1, 2-16:1) [cytoplasm] => 1-phosphatidyl-1D-myo-inositol [cytoplasm]

2588. 1-phosphatidyl-1D-myo-inositol 4-phosphate (1-18:1, 2-16:1) transport, cell envelope-ER membrane (r_3914)
   1-phosphatidyl-1D-myo-inositol 4-phosphate (1-18:1, 2-16:1) [cell envelope] <=> 1-phosphatidyl-1D-myo-inositol 4-phosphate (1-18:1, 2-16:1) [endoplasmic reticulum membrane]

2589. PI 4-P phosphatase (1-18:1, 2-16:1), ER membrane (r_3163)
   H2O [endoplasmic reticulum membrane] + 1-phosphatidyl-1D-myo-inositol 4-phosphate (1-18:1, 2-16:1) [endoplasmic reticulum membrane] => phosphate [endoplasmic reticulum membrane] + 1-phosphatidyl-1D-myo-inositol (1-18:1, 2-16:1) [endoplasmic reticulum membrane]
   Genes: SAC1 [YKL212W]

2590. 1-phosphatidyl-1D-myo-inositol (1-18:1, 2-16:1) transport, ER membrane-nucleus (r_3932)
   1-phosphatidyl-1D-myo-inositol (1-18:1, 2-16:1) [endoplasmic reticulum membrane] <=> 1-phosphatidyl-1D-myo-inositol (1-18:1, 2-16:1) [nucleus]

2591. phosphatidylinositol 4-kinase (1-18:1, 2-16:1), nucleus (r_2847)
   ATP [nucleus] + 1-phosphatidyl-1D-myo-inositol (1-18:1, 2-16:1) [nucleus] => ADP [nucleus] + H+ [nucleus] + 1-phosphatidyl-1D-myo-inositol 4-phosphate (1-18:1, 2-16:1) [nucleus]
   Genes: PIK1 [YNL267W]

2592. PI 4-P 5-kinase (1-18:1, 2-16:1), nucleus (r_2863)
   ATP [nucleus] + 1-phosphatidyl-1D-myo-inositol 4-phosphate (1-18:1, 2-16:1) [nucleus] => ADP [nucleus] + H+ [nucleus] + 1-phosphatidyl-1D-myo-inositol 4,5-bisphosphate (1-18:1, 2-16:1) [nucleus]
   Genes: MSS4 [YDR208W]

2593. PI 4,5-P2 phospholipase C (1-18:1, 2-16:1), nucleus (r_3093)
   H2O [nucleus] + 1-phosphatidyl-1D-myo-inositol 4,5-bisphosphate (1-18:1, 2-16:1) [nucleus] => 1D-myo-inositol 1,4,5-trisphosphate [nucleus] + H+ [nucleus] + diglyceride (1-18:1, 2-16:1) [nucleus]
   Genes: PLC1 [YPL268W]

2594. diglyceride (1-18:1, 2-16:1) transport, nucleus-cytoplasm (r_3643)
   diglyceride (1-18:1, 2-16:1) [nucleus] <=> diglyceride (1-18:1, 2-16:1) [cytoplasm]

2595. diglyceride (1-18:1, 2-16:1) transport, mitochondrial membrane-cytoplasm (r_3675)
   diglyceride (1-18:1, 2-16:1) [mitochondrial membrane] <=> diglyceride (1-18:1, 2-16:1) [cytoplasm]

2596. 1-phosphatidyl-1D-myo-inositol 4,5-bisphosphate (1-18:1, 2-16:1) transport, nucleus-cytoplasm (r_3635)
   1-phosphatidyl-1D-myo-inositol 4,5-bisphosphate (1-18:1, 2-16:1) [nucleus] <=> 1-phosphatidyl-1D-myo-inositol 4,5-bisphosphate (1-18:1, 2-16:1) [cytoplasm]

2597. PI 4,5-P2 phospholipase C (1-18:1, 2-16:1), cytoplasm (r_3085)
   H2O [cytoplasm] + 1-phosphatidyl-1D-myo-inositol 4,5-bisphosphate (1-18:1, 2-16:1) [cytoplasm] => H+ [cytoplasm] + 1D-myo-inositol 1,4,5-trisphosphate [cytoplasm] + diglyceride (1-18:1, 2-16:1) [cytoplasm]
   Genes: PLC1 [YPL268W]

2598. PI 4,5-P2 phosphatase (1-18:1, 2-16:1), cytoplasm (r_3203)
   H2O [cytoplasm] + 1-phosphatidyl-1D-myo-inositol 4,5-bisphosphate (1-18:1, 2-16:1) [cytoplasm] => phosphate [cytoplasm] + 1-phosphatidyl-1D-myo-inositol 4-phosphate (1-18:1, 2-16:1) [cytoplasm]
   Genes: INP52 [YNL106C] or INP53 [YOR109W] or INP51 [YIL002C]

2599. 1-phosphatidyl-1D-myo-inositol 4,5-bisphosphate (1-18:1, 2-16:1) transport, cell envelope-cytoplasm (r_3619)
   1-phosphatidyl-1D-myo-inositol 4,5-bisphosphate (1-18:1, 2-16:1) [cell envelope] <=> 1-phosphatidyl-1D-myo-inositol 4,5-bisphosphate (1-18:1, 2-16:1) [cytoplasm]

2600. 1-phosphatidyl-1D-myo-inositol 4,5-bisphosphate (1-18:1, 2-16:1) transport, cell envelope-ER membrane (r_3922)
   1-phosphatidyl-1D-myo-inositol 4,5-bisphosphate (1-18:1, 2-16:1) [cell envelope] <=> 1-phosphatidyl-1D-myo-inositol 4,5-bisphosphate (1-18:1, 2-16:1) [endoplasmic reticulum membrane]

2601. PI 4,5-P2 phosphatase (1-18:1, 2-16:1), ER membrane (r_3211)
   H2O [endoplasmic reticulum membrane] + 1-phosphatidyl-1D-myo-inositol 4,5-bisphosphate (1-18:1, 2-16:1) [endoplasmic reticulum membrane] => phosphate [endoplasmic reticulum membrane] + 1-phosphatidyl-1D-myo-inositol 4-phosphate (1-18:1, 2-16:1) [endoplasmic reticulum membrane]
   Genes: INP54 [YOL065C]

2602. 1-phosphatidyl-1D-myo-inositol 3-phosphate (1-18:1, 2-16:1) transport, vacuolar membrane-Golgi membrane (r_3944)
   1-phosphatidyl-1D-myo-inositol 3-phosphate (1-18:1, 2-16:1) [vacuolar membrane] <=> 1-phosphatidyl-1D-myo-inositol 3-phosphate (1-18:1, 2-16:1) [Golgi membrane]

2603. PI 3-P phosphatase (1-18:1, 2-16:1), Golgi membrane (r_3139)
   H2O [Golgi membrane] + 1-phosphatidyl-1D-myo-inositol 3-phosphate (1-18:1, 2-16:1) [Golgi membrane] => phosphate [Golgi membrane] + 1-phosphatidyl-1D-myo-inositol (1-18:1, 2-16:1) [Golgi membrane]
   Genes: SAC1 [YKL212W]

2604. 1-phosphatidyl-1D-myo-inositol 3,5-bisphosphate (1-18:1, 2-16:1) transport, vacuolar membrane-cytoplasm (r_3657)
   1-phosphatidyl-1D-myo-inositol 3,5-bisphosphate (1-18:1, 2-16:1) [vacuolar membrane] <=> 1-phosphatidyl-1D-myo-inositol 3,5-bisphosphate (1-18:1, 2-16:1) [cytoplasm]

2605. PI 3,5-P2 phosphatase (1-18:1, 2-16:1), cytoplasm (r_3187)
   H2O [cytoplasm] + 1-phosphatidyl-1D-myo-inositol 3,5-bisphosphate (1-18:1, 2-16:1) [cytoplasm] => phosphate [cytoplasm] + 1-phosphatidyl-1D-myo-inositol 3-phosphate (1-18:1, 2-16:1) [cytoplasm]
   Genes: INP52 [YNL106C] or INP53 [YOR109W]

2606. PI 3-P phosphatase (1-18:1, 2-16:1), cytoplasm (r_3123)
   H2O [cytoplasm] + 1-phosphatidyl-1D-myo-inositol 3-phosphate (1-18:1, 2-16:1) [cytoplasm] => phosphate [cytoplasm] + 1-phosphatidyl-1D-myo-inositol (1-18:1, 2-16:1) [cytoplasm]
   Genes: INP52 [YNL106C] or INP53 [YOR109W] or YMR1 [YJR110W]

2607. 1-phosphatidyl-1D-myo-inositol 3,5-bisphosphate (1-18:1, 2-16:1) transport, vacuolar membrane-cell envelope (r_3952)
   1-phosphatidyl-1D-myo-inositol 3,5-bisphosphate (1-18:1, 2-16:1) [vacuolar membrane] <=> 1-phosphatidyl-1D-myo-inositol 3,5-bisphosphate (1-18:1, 2-16:1) [cell envelope]

2608. PI 3,5-P2 phosphatase (1-18:1, 2-16:1), cell envelope (r_3179)
   H2O [cell envelope] + 1-phosphatidyl-1D-myo-inositol 3,5-bisphosphate (1-18:1, 2-16:1) [cell envelope] => phosphate [cell envelope] + 1-phosphatidyl-1D-myo-inositol 3-phosphate (1-18:1, 2-16:1) [cell envelope]
   Genes: INP52 [YNL106C] or INP53 [YOR109W]

2609. PI 3-P phosphatase (1-18:1, 2-16:1), cell envelope (r_3115)
   H2O [cell envelope] + 1-phosphatidyl-1D-myo-inositol 3-phosphate (1-18:1, 2-16:1) [cell envelope] => 1-phosphatidyl-1D-myo-inositol (1-18:1, 2-16:1) [cell envelope] + phosphate [cell envelope]
   Genes: INP52 [YNL106C] or INP53 [YOR109W]

2610. PI synthase (1-16:0, 2-18:1), ER membrane (r_2458)
   CDP-diacylglycerol (1-16:0, 2-18:1) [endoplasmic reticulum membrane] + myo-inositol [endoplasmic reticulum membrane] => H+ [endoplasmic reticulum membrane] + CMP [endoplasmic reticulum membrane] + 1-phosphatidyl-1D-myo-inositol (1-16:0, 2-18:1) [endoplasmic reticulum membrane]
   Genes: PIS1 [YPR113W]

2611. 1-phosphatidyl-1D-myo-inositol (1-16:0, 2-18:1) transport, cytoplasm-ER membrane (r_3566)
   1-phosphatidyl-1D-myo-inositol (1-16:0, 2-18:1) [cytoplasm] <=> 1-phosphatidyl-1D-myo-inositol (1-16:0, 2-18:1) [endoplasmic reticulum membrane]

2612. 1-phosphatidyl-1D-myo-inositol (1-16:0, 2-18:1) transport, ER membrane-Golgi membrane (r_3809)
   1-phosphatidyl-1D-myo-inositol (1-16:0, 2-18:1) [endoplasmic reticulum membrane] <=> 1-phosphatidyl-1D-myo-inositol (1-16:0, 2-18:1) [Golgi membrane]

2613. phosphatidylinositol 4-kinase (1-16:0, 2-18:1), Golgi membrane (r_2840)
   ATP [Golgi membrane] + 1-phosphatidyl-1D-myo-inositol (1-16:0, 2-18:1) [Golgi membrane] => H+ [Golgi membrane] + ADP [Golgi membrane] + 1-phosphatidyl-1D-myo-inositol 4-phosphate (1-16:0, 2-18:1) [Golgi membrane]
   Genes: PIK1 [YNL267W] and FRQ1 [YDR373W]

2614. PI 4-P phosphatase (1-16:0, 2-18:1), Golgi membrane (r_3172)
   H2O [Golgi membrane] + 1-phosphatidyl-1D-myo-inositol 4-phosphate (1-16:0, 2-18:1) [Golgi membrane] => phosphate [Golgi membrane] + 1-phosphatidyl-1D-myo-inositol (1-16:0, 2-18:1) [Golgi membrane]
   Genes: SAC1 [YKL212W]

2615. inositolphosphotransferase (PI (1-16:0, 2-18:1) MIPC-C (C26)) (r_3408)
   mannosylinositol phosphorylceramide C (C26) [Golgi] + 1-phosphatidyl-1D-myo-inositol (1-16:0, 2-18:1) [Golgi membrane] => inositol phosphomannosylinositol phosphoceramide C (C26) [Golgi] + diglyceride (1-16:0, 2-18:1) [Golgi membrane]
   Genes: IPT1 [YDR072C]

2616. IPC synthase (PI (1-16:0, 2-18:1) ceramide-1 (C24)) (r_3432)
   ceramide-1 (C24) [Golgi] + 1-phosphatidyl-1D-myo-inositol (1-16:0, 2-18:1) [Golgi membrane] => inositol-P-ceramide A (C24) [Golgi] + diglyceride (1-16:0, 2-18:1) [Golgi membrane]
   Genes: KEI1 [YDR367W] and AUR1 [YKL004W]

2617. IPC synthase (PI (1-16:0, 2-18:1) ceramide-1 (C26)) (r_3440)
   ceramide-1 (C26) [Golgi] + 1-phosphatidyl-1D-myo-inositol (1-16:0, 2-18:1) [Golgi membrane] => inositol-P-ceramide A (C26) [Golgi] + diglyceride (1-16:0, 2-18:1) [Golgi membrane]
   Genes: KEI1 [YDR367W] and AUR1 [YKL004W]

2618. IPC synthase (PI (1-16:0, 2-18:1) ceramide-2 (C24)) (r_3464)
   ceramide-2 (C24) [Golgi] + 1-phosphatidyl-1D-myo-inositol (1-16:0, 2-18:1) [Golgi membrane] => inositol-P-ceramide B (C24) [Golgi] + diglyceride (1-16:0, 2-18:1) [Golgi membrane]
   Genes: KEI1 [YDR367W] and AUR1 [YKL004W]

2619. IPC synthase (PI (1-16:0, 2-18:1) ceramide-2 (C26)) (r_3472)
   ceramide-2 (C26) [Golgi] + 1-phosphatidyl-1D-myo-inositol (1-16:0, 2-18:1) [Golgi membrane] => inositol-P-ceramide B (C26) [Golgi] + diglyceride (1-16:0, 2-18:1) [Golgi membrane]
   Genes: KEI1 [YDR367W] and AUR1 [YKL004W]

2620. IPC synthase (PI (1-16:0, 2-18:1) ceramide-3 (C24)) (r_3480)
   ceramide-3 (C24) [Golgi] + 1-phosphatidyl-1D-myo-inositol (1-16:0, 2-18:1) [Golgi membrane] => inositol-P-ceramide C (C24) [Golgi] + diglyceride (1-16:0, 2-18:1) [Golgi membrane]
   Genes: KEI1 [YDR367W] and AUR1 [YKL004W]

2621. IPC synthase (PI (1-16:0, 2-18:1) ceramide-3 (C26)) (r_3488)
   ceramide-3 (C26) [Golgi] + 1-phosphatidyl-1D-myo-inositol (1-16:0, 2-18:1) [Golgi membrane] => inositol-P-ceramide C (C26) [Golgi] + diglyceride (1-16:0, 2-18:1) [Golgi membrane]
   Genes: KEI1 [YDR367W] and AUR1 [YKL004W]

2622. IPC synthase (PI (1-16:0, 2-18:1) ceramide-4 (C24)) (r_3496)
   ceramide-4 (C24) [Golgi] + 1-phosphatidyl-1D-myo-inositol (1-16:0, 2-18:1) [Golgi membrane] => inositol-P-ceramide D (C24) [Golgi] + diglyceride (1-16:0, 2-18:1) [Golgi membrane]
   Genes: KEI1 [YDR367W] and AUR1 [YKL004W]

2623. IPC synthase (PI (1-16:0, 2-18:1) ceramide-4 (C26)) (r_3504)
   ceramide-4 (C26) [Golgi] + 1-phosphatidyl-1D-myo-inositol (1-16:0, 2-18:1) [Golgi membrane] => inositol-P-ceramide D (C26) [Golgi] + diglyceride (1-16:0, 2-18:1) [Golgi membrane]
   Genes: KEI1 [YDR367W] and AUR1 [YKL004W]

2624. 1-phosphatidyl-1D-myo-inositol (1-16:0, 2-18:1) transport, ER membrane-vacuolar membrane (r_3841)
   1-phosphatidyl-1D-myo-inositol (1-16:0, 2-18:1) [endoplasmic reticulum membrane] <=> 1-phosphatidyl-1D-myo-inositol (1-16:0, 2-18:1) [vacuolar membrane]

2625. phosphatidylinositol 4-kinase (1-16:0, 2-18:1), vacuolar membrane (r_2832)
   ATP [vacuolar membrane] + 1-phosphatidyl-1D-myo-inositol (1-16:0, 2-18:1) [vacuolar membrane] => H+ [vacuolar membrane] + ADP [vacuolar membrane] + 1-phosphatidyl-1D-myo-inositol 4-phosphate (1-16:0, 2-18:1) [vacuolar membrane]
   Genes: LSB6 [YJL100W]

2626. phosphatidylinositol 3-kinase (1-16:0, 2-18:1), vacuolar membrane (r_2856)
   ATP [vacuolar membrane] + 1-phosphatidyl-1D-myo-inositol (1-16:0, 2-18:1) [vacuolar membrane] => H+ [vacuolar membrane] + ADP [vacuolar membrane] + 1-phosphatidyl-1D-myo-inositol 3-phosphate (1-16:0, 2-18:1) [vacuolar membrane]
   Genes: VPS34 [YLR240W] and VPS15 [YBR097W]

2627. PI 3-P 5-kinase (1-16:0, 2-18:1), vacuolar membrane (r_2880)
   ATP [vacuolar membrane] + 1-phosphatidyl-1D-myo-inositol 3-phosphate (1-16:0, 2-18:1) [vacuolar membrane] => H+ [vacuolar membrane] + ADP [vacuolar membrane] + 1-phosphatidyl-1D-myo-inositol 3,5-bisphosphate (1-16:0, 2-18:1) [vacuolar membrane]
   Genes: FAB1 [YFR019W]

2628. PI 3,5-P2 phosphatase (1-16:0, 2-18:1), vacuolar membrane (r_3220)
   H2O [vacuolar membrane] + 1-phosphatidyl-1D-myo-inositol 3,5-bisphosphate (1-16:0, 2-18:1) [vacuolar membrane] => phosphate [vacuolar membrane] + 1-phosphatidyl-1D-myo-inositol 3-phosphate (1-16:0, 2-18:1) [vacuolar membrane]
   Genes: FIG4 [YNL325C] and VAC14 [YLR386W]

2629. 1-phosphatidyl-1D-myo-inositol 3-phosphate (1-16:0, 2-18:1) transport, vacuolar membrane-ER membrane (r_3865)
   1-phosphatidyl-1D-myo-inositol 3-phosphate (1-16:0, 2-18:1) [vacuolar membrane] <=> 1-phosphatidyl-1D-myo-inositol 3-phosphate (1-16:0, 2-18:1) [endoplasmic reticulum membrane]

2630. PI 3-P phosphatase (1-16:0, 2-18:1), ER membrane (r_3132)
   H2O [endoplasmic reticulum membrane] + 1-phosphatidyl-1D-myo-inositol 3-phosphate (1-16:0, 2-18:1) [endoplasmic reticulum membrane] => phosphate [endoplasmic reticulum membrane] + 1-phosphatidyl-1D-myo-inositol (1-16:0, 2-18:1) [endoplasmic reticulum membrane]
   Genes: SAC1 [YKL212W]

2631. 1-phosphatidyl-1D-myo-inositol (1-16:0, 2-18:1) transport, ER membrane-cell envelope (r_3873)
   1-phosphatidyl-1D-myo-inositol (1-16:0, 2-18:1) [endoplasmic reticulum membrane] <=> 1-phosphatidyl-1D-myo-inositol (1-16:0, 2-18:1) [cell envelope]

2632. phosphatidylinositol 4-kinase (1-16:0, 2-18:1), cell envelope (r_2824)
   ATP [cell envelope] + 1-phosphatidyl-1D-myo-inositol (1-16:0, 2-18:1) [cell envelope] => H+ [cell envelope] + ADP [cell envelope] + 1-phosphatidyl-1D-myo-inositol 4-phosphate (1-16:0, 2-18:1) [cell envelope]
   Genes: LSB6 [YJL100W] or STT4 [YLR305C]

2633. PI 4-P 5-kinase (1-16:0, 2-18:1), cell envelope (r_2872)
   ATP [cell envelope] + 1-phosphatidyl-1D-myo-inositol 4-phosphate (1-16:0, 2-18:1) [cell envelope] => H+ [cell envelope] + ADP [cell envelope] + 1-phosphatidyl-1D-myo-inositol 4,5-bisphosphate (1-16:0, 2-18:1) [cell envelope]
   Genes: MSS4 [YDR208W]

2634. PI 4,5-P2 phosphatase (1-16:0, 2-18:1), cell envelope (r_3196)
   1-phosphatidyl-1D-myo-inositol 4,5-bisphosphate (1-16:0, 2-18:1) [cell envelope] + H2O [cell envelope] => 1-phosphatidyl-1D-myo-inositol 4-phosphate (1-16:0, 2-18:1) [cell envelope] + phosphate [cell envelope]
   Genes: INP52 [YNL106C] or INP53 [YOR109W] or INP51 [YIL002C]

2635. PI 4-P phosphatase (1-16:0, 2-18:1), cell envelope (r_3148)
   1-phosphatidyl-1D-myo-inositol 4-phosphate (1-16:0, 2-18:1) [cell envelope] + H2O [cell envelope] => 1-phosphatidyl-1D-myo-inositol (1-16:0, 2-18:1) [cell envelope] + phosphate [cell envelope]
   Genes: INP52 [YNL106C] or INP53 [YOR109W]

2636. PI phospholipase B (1-16:0, 2-18:1), cell envelope (r_3074)
   1-phosphatidyl-1D-myo-inositol (1-16:0, 2-18:1) [cell envelope] + H2O [cell envelope] => H+ [cell envelope] + oleate [cell envelope] + 1-acylglycerophosphoinositol (16:0) [cell envelope]
   Genes: PLB3 [YOL011W]

2637. 1-phosphatidyl-1D-myo-inositol 4-phosphate (1-16:0, 2-18:1) transport, cell envelope-cytoplasm (r_3628)
   1-phosphatidyl-1D-myo-inositol 4-phosphate (1-16:0, 2-18:1) [cell envelope] <=> 1-phosphatidyl-1D-myo-inositol 4-phosphate (1-16:0, 2-18:1) [cytoplasm]

2638. PI 4-P phosphatase (1-16:0, 2-18:1), cytoplasm (r_3156)
   H2O [cytoplasm] + 1-phosphatidyl-1D-myo-inositol 4-phosphate (1-16:0, 2-18:1) [cytoplasm] => phosphate [cytoplasm] + 1-phosphatidyl-1D-myo-inositol (1-16:0, 2-18:1) [cytoplasm]
   Genes: INP52 [YNL106C] or INP53 [YOR109W]

2639. isa 1-phosphatidyl-1D-myo-inositol for PI (1-16:0, 2-18:1) (r_3967)
   1-phosphatidyl-1D-myo-inositol (1-16:0, 2-18:1) [cytoplasm] => 1-phosphatidyl-1D-myo-inositol [cytoplasm]

2640. 1-phosphatidyl-1D-myo-inositol 4-phosphate (1-16:0, 2-18:1) transport, cell envelope-ER membrane (r_3915)
   1-phosphatidyl-1D-myo-inositol 4-phosphate (1-16:0, 2-18:1) [cell envelope] <=> 1-phosphatidyl-1D-myo-inositol 4-phosphate (1-16:0, 2-18:1) [endoplasmic reticulum membrane]

2641. PI 4-P phosphatase (1-16:0, 2-18:1), ER membrane (r_3164)
   H2O [endoplasmic reticulum membrane] + 1-phosphatidyl-1D-myo-inositol 4-phosphate (1-16:0, 2-18:1) [endoplasmic reticulum membrane] => phosphate [endoplasmic reticulum membrane] + 1-phosphatidyl-1D-myo-inositol (1-16:0, 2-18:1) [endoplasmic reticulum membrane]
   Genes: SAC1 [YKL212W]

2642. 1-phosphatidyl-1D-myo-inositol (1-16:0, 2-18:1) transport, ER membrane-nucleus (r_3933)
   1-phosphatidyl-1D-myo-inositol (1-16:0, 2-18:1) [endoplasmic reticulum membrane] <=> 1-phosphatidyl-1D-myo-inositol (1-16:0, 2-18:1) [nucleus]

2643. phosphatidylinositol 4-kinase (1-16:0, 2-18:1), nucleus (r_2848)
   ATP [nucleus] + 1-phosphatidyl-1D-myo-inositol (1-16:0, 2-18:1) [nucleus] => ADP [nucleus] + H+ [nucleus] + 1-phosphatidyl-1D-myo-inositol 4-phosphate (1-16:0, 2-18:1) [nucleus]
   Genes: PIK1 [YNL267W]

2644. PI 4-P 5-kinase (1-16:0, 2-18:1), nucleus (r_2864)
   ATP [nucleus] + 1-phosphatidyl-1D-myo-inositol 4-phosphate (1-16:0, 2-18:1) [nucleus] => ADP [nucleus] + H+ [nucleus] + 1-phosphatidyl-1D-myo-inositol 4,5-bisphosphate (1-16:0, 2-18:1) [nucleus]
   Genes: MSS4 [YDR208W]

2645. PI 4,5-P2 phospholipase C (1-16:0, 2-18:1), nucleus (r_3094)
   H2O [nucleus] + 1-phosphatidyl-1D-myo-inositol 4,5-bisphosphate (1-16:0, 2-18:1) [nucleus] => 1D-myo-inositol 1,4,5-trisphosphate [nucleus] + H+ [nucleus] + diglyceride (1-16:0, 2-18:1) [nucleus]
   Genes: PLC1 [YPL268W]

2646. diglyceride (1-16:0, 2-18:1) transport, nucleus-cytoplasm (r_3644)
   diglyceride (1-16:0, 2-18:1) [nucleus] <=> diglyceride (1-16:0, 2-18:1) [cytoplasm]

2647. diglyceride (1-16:0, 2-18:1) transport, mitochondrial membrane-cytoplasm (r_3676)
   diglyceride (1-16:0, 2-18:1) [mitochondrial membrane] <=> diglyceride (1-16:0, 2-18:1) [cytoplasm]

2648. 1-phosphatidyl-1D-myo-inositol 4,5-bisphosphate (1-16:0, 2-18:1) transport, nucleus-cytoplasm (r_3636)
   1-phosphatidyl-1D-myo-inositol 4,5-bisphosphate (1-16:0, 2-18:1) [nucleus] <=> 1-phosphatidyl-1D-myo-inositol 4,5-bisphosphate (1-16:0, 2-18:1) [cytoplasm]

2649. PI 4,5-P2 phospholipase C (1-16:0, 2-18:1), cytoplasm (r_3086)
   H2O [cytoplasm] + 1-phosphatidyl-1D-myo-inositol 4,5-bisphosphate (1-16:0, 2-18:1) [cytoplasm] => H+ [cytoplasm] + 1D-myo-inositol 1,4,5-trisphosphate [cytoplasm] + diglyceride (1-16:0, 2-18:1) [cytoplasm]
   Genes: PLC1 [YPL268W]

2650. PI 4,5-P2 phosphatase (1-16:0, 2-18:1), cytoplasm (r_3204)
   H2O [cytoplasm] + 1-phosphatidyl-1D-myo-inositol 4,5-bisphosphate (1-16:0, 2-18:1) [cytoplasm] => phosphate [cytoplasm] + 1-phosphatidyl-1D-myo-inositol 4-phosphate (1-16:0, 2-18:1) [cytoplasm]
   Genes: INP52 [YNL106C] or INP53 [YOR109W] or INP51 [YIL002C]

2651. 1-phosphatidyl-1D-myo-inositol 4,5-bisphosphate (1-16:0, 2-18:1) transport, cell envelope-cytoplasm (r_3620)
   1-phosphatidyl-1D-myo-inositol 4,5-bisphosphate (1-16:0, 2-18:1) [cell envelope] <=> 1-phosphatidyl-1D-myo-inositol 4,5-bisphosphate (1-16:0, 2-18:1) [cytoplasm]

2652. 1-phosphatidyl-1D-myo-inositol 4,5-bisphosphate (1-16:0, 2-18:1) transport, cell envelope-ER membrane (r_3923)
   1-phosphatidyl-1D-myo-inositol 4,5-bisphosphate (1-16:0, 2-18:1) [cell envelope] <=> 1-phosphatidyl-1D-myo-inositol 4,5-bisphosphate (1-16:0, 2-18:1) [endoplasmic reticulum membrane]

2653. PI 4,5-P2 phosphatase (1-16:0, 2-18:1), ER membrane (r_3212)
   H2O [endoplasmic reticulum membrane] + 1-phosphatidyl-1D-myo-inositol 4,5-bisphosphate (1-16:0, 2-18:1) [endoplasmic reticulum membrane] => phosphate [endoplasmic reticulum membrane] + 1-phosphatidyl-1D-myo-inositol 4-phosphate (1-16:0, 2-18:1) [endoplasmic reticulum membrane]
   Genes: INP54 [YOL065C]

2654. 1-phosphatidyl-1D-myo-inositol 3-phosphate (1-16:0, 2-18:1) transport, vacuolar membrane-Golgi membrane (r_3945)
   1-phosphatidyl-1D-myo-inositol 3-phosphate (1-16:0, 2-18:1) [vacuolar membrane] <=> 1-phosphatidyl-1D-myo-inositol 3-phosphate (1-16:0, 2-18:1) [Golgi membrane]